One subsystem of 471876.6 (emmamglass/PATHGENN), a genome-scale metabolic model of Streptococcus pyogenes NZ131: 3 reactions and 3 genes.
The model file names no subsystems; reactions are grouped by the subsystem or pathway that their identifiers have in BiGG, VMH, KEGG or MetaCyc, so a group may be only a fragment of its pathway.
Identifiers like soz:Spy49_1271 are KEGG genes, often of other species, which seem to stand in for this genome's matching genes.

1. 3-Hydroxybutanoate:Nad+ Oxidoreductase, Glyoxysome, EC 1.1.1.30
   (R)-3-Hydroxybutanoate + NAD <-> NADH + H+ + Acetoacetate  (cytosol)
   Genes: soz:Spy49_1271

2. Succinyl-Coa:Acetoacetate Coa-Transferase, EC 2.8.3.5
   Acetoacetate + Succinyl-CoA <-> Succinate + Acetoacetyl-CoA  (cytosol)
   Genes: bfv:C628_06315

3. Hydroxymethylglutaryl Coa Synthase, Mitochondrial, EC 2.3.3.10, 4.1.3.5
   H2O + Acetyl-CoA + Acetoacetyl-CoA -> HMG-CoA + CoA + H+  (cytosol)
   Genes: soz:Spy49_0695c

Subsystem: Synthesis and degradation of ketone bodies